# Arginine and proline metabolism - Rhizobium sp. C104
KEGG pathway rhic00330
Organism: Rhizobium sp. C104 (Prokaryotes > Bacteria > Alphaproteobacteria > Rhizobium)
The steps and any description are KEGG's general ones. This genome's genes are matched to them by orthology.
Only part of this genome's gene assignments is listed here.
Class: Metabolism > Amino acid metabolism

## Polyamine biosynthesis, arginine => ornithine => putrescine (module M00134, complete in this genome)
Step 1: L-Arginine => L-Ornithine. L-Arginine + H2O <=> L-Ornithine + Urea (R00551, EC 3.5.3.1). Catalysed by arginase: rocF (MF410_20945).
Step 2: L-Ornithine => Putrescine. L-Ornithine <=> Putrescine + CO2 (R00670, EC 4.1.1.17). Catalysed by ornithine decarboxylase: odc2 (MF410_22125).

## Proline degradation, proline => glutamate (module M00970, complete in this genome)
Step 1: L-Proline => (S)-1-Pyrroline-5-carboxylate. L-Proline + Quinone <=> (S)-1-Pyrroline-5-carboxylate + Hydroquinone (R01253, EC 1.5.5.2). Catalysed by RHH-type transcriptional regulator, proline utilization regulon repressor / proline dehydrogenase / delta 1-pyrroline-5-carboxylate dehydrogenase: putA (MF410_28495).
Step 2: (S)-1-Pyrroline-5-carboxylate <=> L-Glutamate 5-semialdehyde. L-Glutamate 5-semialdehyde <=> (S)-1-Pyrroline-5-carboxylate + H2O (R03314). Non-enzymatic.
Step 3: L-Glutamate 5-semialdehyde => L-Glutamate. L-Glutamate 5-semialdehyde + NADP+ + H2O <=> L-Glutamate + NADPH + H+ (R13148, EC 1.2.1.88). Catalysed by RHH-type transcriptional regulator, proline utilization regulon repressor / proline dehydrogenase / delta 1-pyrroline-5-carboxylate dehydrogenase: putA.

## Further reactions
L-Glutamate => L-Glutamyl 5-phosphate. ATP + L-Glutamate <=> ADP + L-Glutamyl 5-phosphate (R00239, EC 2.7.2.11). Catalysed by glutamate 5-kinase: proB (MF410_19740).
L-Glutamate 5-semialdehyde => L-Glutamate. L-Glutamate 5-semialdehyde + NAD+ + H2O <=> L-Glutamate + NADH + H+ (R00245, EC 1.2.1.88). Catalysed by RHH-type transcriptional regulator, proline utilization regulon repressor / proline dehydrogenase / delta 1-pyrroline-5-carboxylate dehydrogenase: putA.
(S)-1-Pyrroline-5-carboxylate => L-Glutamate. (S)-1-Pyrroline-5-carboxylate + NAD+ + 2 H2O <=> L-Glutamate + NADH + H+ (R00707, EC 1.2.1.88). Catalysed by RHH-type transcriptional regulator, proline utilization regulon repressor / proline dehydrogenase / delta 1-pyrroline-5-carboxylate dehydrogenase: putA.
L-4-Hydroxyglutamate semialdehyde => L-erythro-4-Hydroxyglutamate. L-erythro-4-Hydroxyglutamate + NADH + H+ <=> L-4-Hydroxyglutamate semialdehyde + NAD+ + H2O (R05051, EC 1.2.1.88). Catalysed by RHH-type transcriptional regulator, proline utilization regulon repressor / proline dehydrogenase / delta 1-pyrroline-5-carboxylate dehydrogenase: putA.
L-1-Pyrroline-3-hydroxy-5-carboxylate => L-erythro-4-Hydroxyglutamate. L-1-Pyrroline-3-hydroxy-5-carboxylate + NAD+ + 2 H2O <=> L-erythro-4-Hydroxyglutamate + NADH + H+ (R04444, EC 1.2.1.88). Catalysed by RHH-type transcriptional regulator, proline utilization regulon repressor / proline dehydrogenase / delta 1-pyrroline-5-carboxylate dehydrogenase: putA.
L-1-Pyrroline-3-hydroxy-5-carboxylate => L-erythro-4-Hydroxyglutamate. L-1-Pyrroline-3-hydroxy-5-carboxylate + NADP+ + 2 H2O <=> L-erythro-4-Hydroxyglutamate + NADPH + H+ (R04445, EC 1.2.1.88). Catalysed by RHH-type transcriptional regulator, proline utilization regulon repressor / proline dehydrogenase / delta 1-pyrroline-5-carboxylate dehydrogenase: putA.

## Modules complete in this genome
Polyamine biosynthesis, arginine => ornithine => putrescine (M00134)
Proline degradation, proline => glutamate (M00970)
